One subsystem of S77_minglc_871_04-11-2021 (andreas-wagner-uzh/community-assembly-2022), a genome-scale metabolic model of an organism or community that the file does not name: 5 reactions.
The model file names no subsystems; reactions are grouped by the subsystem or pathway that their identifiers have in BiGG, VMH, KEGG or MetaCyc, so a group may be only a fragment of its pathway.

1. NADH:6,7-dihydropteridine oxidoreductase
   NADH + H+ + Dihydrobiopterin <=> NAD + Tetrahydrobiopterin  (cytosol)

2. 2-Amino-4-hydroxy-6-(erythro-1,2,3-trihydroxypropyl)
   3 H2O + ahdt => 3 Phosphate + dhnpt  (cytosol)

3. 2-Amino-4-hydroxy-6-(D-erythro-1,2,3-trihydroxypropyl)-7,8-
   dhnpt => gcald + 6-hydroxymethyl dihydropterin  (cytosol)

4. ATP:2-amino-4-hydroxy-6-hydroxymethyl-7,8-dihydropteridine
   ATP + 6-hydroxymethyl dihydropterin => AMP + 2-Amino-4-hydroxy-6-hydroxymethyl-7-8-dihydropteridinediphosphate  (cytosol)

5. 2-Amino-4-hydroxy-6-hydroxymethyl-7,8-dihydropteridine-
   4abz + 2-Amino-4-hydroxy-6-hydroxymethyl-7-8-dihydropteridinediphosphate => PPi + dhpt  (cytosol)

Subsystem: Folate biosynthesis